Sulfur metabolism in Dialister sp. CAG:486 (metagenomic species pangenome msp_0426)
Subsystem of Gut microbiome atlas model msp_0426, a genome-scale metabolic model of Dialister sp. CAG:486 (metagenomic species pangenome msp_0426). It holds 3 reactions.
The model file names no subsystems; reactions are grouped by the subsystem or pathway that their identifiers have in BiGG, VMH, KEGG or MetaCyc, so a group may be only a fragment of its pathway.

1. 3'-Phospho-5'-adenylyl sulfate 3'(2')-phosphohydrolase, EC 3.1.3.7
   H2O + 3-phosphoadenylylsulfate → Phosphate + H+ + APS  (cytosol)

2. Sulfur:oxygen oxidoreductase, EC 1.13.11.18
   H2O + O2 + S → H+ + Sulfite  (cytosol)

3. hydrogen-sulfide:NADP+ oxidoreductase, EC 1.8.1.2, 1.8.2.2
   3 NADPH + 4 H+ + Sulfite → 3 H2O + 3 NADP + H2S  (cytosol)